A KEGG organism pathway
Organism: Halorubrum ruber (Prokaryotes > Archaea > Methanobacteriota > Halorubrum)
Projected from a reference pathway through KEGG orthologs, so not all of it need apply to this organism.

[Reactions]
- Nitric oxide => Nitrous oxide. 2 Nitric oxide + 2 Ferrocytochrome c + 2 H+ <=> Nitrous oxide + 2 Ferricytochrome c + H2O (R00294, EC 1.7.2.5). Catalysed by nitric oxide reductase subunit B: J7656_04955.

The pathway described above: Nitrogen cycle - Halorubrum ruber
KEGG pathway hss01310
Class: Pathway map
